One subsystem of Lactobacillus delbrueckii subsp. lactis strain KCTC 3034 (Tjmoutinho/Lactobacillus), a genome-scale metabolic model of Lactobacillus delbrueckii subsp. lactis: 5 reactions and 2 genes.
The model file names no subsystems; reactions are grouped by the subsystem or pathway that their identifiers have in BiGG, VMH, KEGG or MetaCyc, so a group may be only a fragment of its pathway.

1. 5-Hydroxykynurenamine decarboxy-lyase, EC 4.1.1.28
   CO2 + 5-Hydroxykynurenamine <=> H+ + 5-Hydroxykynurenine  (cytosol)
   Genes: 29397_._17_._peg_._992

2. L-Tryptophan decarboxy-lyase, EC 4.1.1.105, 4.1.1.28
   L-Tryptophan + H+ => CO2 + Tryptamine  (cytosol)
   Genes: 29397_._17_._peg_._992

3. rxn03366, EC 1.2.1.-
   H2O + NADP + 5-(2'-Formylethyl)-4,6-dihydroxypicolinate <=> NADPH + 2 H+ + 5-(2'-Carboxyethyl)-4,6-dihydroxypicolinate  (cytosol)
   Genes: 29397_._17_._peg_._1810

4. rxn03365, EC 1.2.1.-
   H2O + NAD + 5-(2'-Formylethyl)-4,6-dihydroxypicolinate <=> NADH + 2 H+ + 5-(2'-Carboxyethyl)-4,6-dihydroxypicolinate  (cytosol)
   Genes: 29397_._17_._peg_._1810

5. 5-Hydroxy-L-tryptophan decarboxy-lyase, EC 4.1.1.28
   H+ + 5-Hydroxy-L-tryptophan <=> CO2 + Serotonin  (cytosol)
   Genes: 29397_._17_._peg_._992

Subsystem: Tryptophan metabolism